Metabolic pathways - Desulfolutivibrio sulfodismutans (part 5 of 6)
KEGG pathway dsd01100
Organism: Desulfolutivibrio sulfodismutans (Prokaryotes > Bacteria > Thermodesulfobacteriota > Desulfolutivibrio)
Projected from a reference pathway through KEGG orthologs, so not all of it need apply to this organism.

## Further reactions
Malonyl-[acyl-carrier protein] + Hexadecanoyl-[acp] <=> 3-Oxostearoyl-[acp]. Hexadecanoyl-[acp] + Malonyl-[acyl-carrier protein] <=> 3-Oxostearoyl-[acp] + Acyl-carrier protein + CO2 (R07762, EC 2.3.1.179). Catalysed by 3-oxoacyl-[acyl-carrier-protein] synthase II: fabF.
3-Oxostearoyl-[acp] <=> (3R)-3-Hydroxyoctadecanoyl-[acyl-carrier protein]. 3-Oxostearoyl-[acp] + NADPH + H+ <=> (3R)-3-Hydroxyoctadecanoyl-[acyl-carrier protein] + NADP+ (R07763, EC 1.1.1.100). Catalysed by 3-oxoacyl-[acyl-carrier protein] reductase: fabG.
(3R)-3-Hydroxyoctadecanoyl-[acyl-carrier protein] <=> (2E)-Octadecenoyl-[acp]. (3R)-3-Hydroxyoctadecanoyl-[acyl-carrier protein] <=> (2E)-Octadecenoyl-[acp] + H2O (R07764, EC 2.3.1.-, 4.2.1.-). Catalysed by 3-hydroxyacyl-[acyl-carrier-protein] dehydratase: fabZ.
(2E)-Octadecenoyl-[acp] <=> Octadecanoyl-[acyl-carrier protein]. (2E)-Octadecenoyl-[acp] + NADH + H+ <=> Octadecanoyl-[acyl-carrier protein] + NAD+ (R07765, EC 1.3.1.9). Catalysed by enoyl-[acyl-carrier protein] reductase I: GD606_07215.
Retinol <=> Retinal. Retinol + NAD+ <=> Retinal + NADH + H+ (R02124, EC 1.1.1.1). Catalysed by alcohol dehydrogenase: GD606_07860.
CoA <=> Acyl-carrier protein. CoA + Apo-[acyl-carrier protein] <=> Adenosine 3',5'-bisphosphate + Acyl-carrier protein (R01625, EC 2.7.8.7). Catalysed by holo-[acyl-carrier protein] synthase: acpS (GD606_07440).
Pantetheine 4'-phosphate <=> Dephospho-CoA. Dephospho-CoA + H2O <=> Pantetheine 4'-phosphate + AMP (R03036, EC 3.6.1.9). Catalysed by nucleoside triphosphate diphosphatase: mazG (GD606_16005).
Propanoyl-CoA <=> Propanoyl phosphate. Propanoyl-CoA + Orthophosphate <=> Propanoyl phosphate + CoA (R00921, EC 2.3.1.8). Catalysed by phosphate acetyltransferase: GD606_05855.
Fumarate <=> L-Aspartate. L-Aspartate <=> Fumarate + Ammonia (R00490, EC 4.3.1.1). Catalysed by aspartate ammonia-lyase: GD606_03065.
L-Glutamate <=> L-Glutamine. L-Glutamine + H2O <=> L-Glutamate + Ammonia (R00256, EC 3.5.1.2, 6.3.5.5). Catalysed by carbamoyl-phosphate synthase large subunit: carB; carbamoyl-phosphate synthase small subunit: carA; phosphoribosylformylglycinamidine synthase subunit PurQ / glutaminase: GD606_03370.
L-Glutamate <=> D-Glutamate (R00260, EC 5.1.1.3). Catalysed by glutamate racemase: GD606_10200.
2-Oxoglutarate <=> L-Glutamate. 2 L-Glutamate + NADP+ <=> L-Glutamine + 2-Oxoglutarate + NADPH + H+ (R00114, EC 1.4.1.13). Catalysed by glutamate synthase (NADPH) large chain: GD606_04805; glutamate synthase (NADPH) small chain: gltA, GD606_16765.
L-Glutamate <=> (S)-1-Pyrroline-5-carboxylate. (S)-1-Pyrroline-5-carboxylate + NAD+ + 2 H2O <=> L-Glutamate + NADH + H+ (R00707, EC 1.2.1.88). Catalysed by RHH-type transcriptional regulator, proline utilization regulon repressor / proline dehydrogenase / delta 1-pyrroline-5-carboxylate dehydrogenase: GD606_16675.
(4R)-4-Hydroxy-2-oxoglutarate <=> L-erythro-4-Hydroxyglutamate. L-erythro-4-Hydroxyglutamate + 2-Oxoglutarate <=> (4R)-4-Hydroxy-2-oxoglutarate + L-Glutamate (R05052, EC 2.6.1.1). Catalysed by aspartate aminotransferase: GD606_11975; aspartate aminotransferase: GD606_18220.
L-erythro-4-Hydroxyglutamate <=> L-1-Pyrroline-3-hydroxy-5-carboxylate. L-1-Pyrroline-3-hydroxy-5-carboxylate + NAD+ + 2 H2O <=> L-erythro-4-Hydroxyglutamate + NADH + H+ (R04444, EC 1.2.1.88). Catalysed by RHH-type transcriptional regulator, proline utilization regulon repressor / proline dehydrogenase / delta 1-pyrroline-5-carboxylate dehydrogenase: GD606_16675.
L-erythro-4-Hydroxyglutamate <=> L-1-Pyrroline-3-hydroxy-5-carboxylate. L-1-Pyrroline-3-hydroxy-5-carboxylate + NADP+ + 2 H2O <=> L-erythro-4-Hydroxyglutamate + NADPH + H+ (R04445, EC 1.2.1.88). Catalysed by RHH-type transcriptional regulator, proline utilization regulon repressor / proline dehydrogenase / delta 1-pyrroline-5-carboxylate dehydrogenase: GD606_16675.
L-erythro-4-Hydroxyglutamate <=> L-4-Hydroxyglutamate semialdehyde. L-erythro-4-Hydroxyglutamate + NADH + H+ <=> L-4-Hydroxyglutamate semialdehyde + NAD+ + H2O (R05051, EC 1.2.1.88). Catalysed by RHH-type transcriptional regulator, proline utilization regulon repressor / proline dehydrogenase / delta 1-pyrroline-5-carboxylate dehydrogenase: GD606_16675.
Glyoxylate <=> Glycolate. Glycolate + Acceptor <=> Glyoxylate + Reduced acceptor (R00476, EC 1.1.99.14). Catalysed by glycolate dehydrogenase FAD-linked subunit: GD606_01230, GD606_14265, GD606_16600; glycolate dehydrogenase iron-sulfur subunit: GD606_14080, GD606_16595.
Ammonia <=> Hydroxylamine. Ammonia + NAD+ + H2O <=> Hydroxylamine + NADH + H+ (R00143, EC 1.7.99.1). Catalysed by hydroxylamine reductase: hcp (GD606_10370), hcp (GD606_14375).
L-Aspartate <=> D-Aspartate (R00491, EC 5.1.1.13). Catalysed by aspartate racemase: GD606_10215.
Acetate <=> Acetyl-CoA. ATP + Acetate + CoA <=> ADP + Acetyl-CoA + Orthophosphate (R00229, EC 6.2.1.13). Catalysed by acetate---CoA ligase (ADP-forming): GD606_16590.
Acetate <=> Acetyl adenylate. ATP + Acetate <=> Diphosphate + Acetyl adenylate (R00316, EC 6.2.1.1). Catalysed by acetyl-CoA synthetase: GD606_02315, acs.
Acetyl adenylate <=> Acetyl-CoA. Acetyl adenylate + CoA <=> AMP + Acetyl-CoA (R00236, EC 6.2.1.1). Catalysed by acetyl-CoA synthetase: GD606_02315, acs.
Acetaldehyde <=> Acetate. Acetaldehyde + NAD+ + H2O <=> Acetate + NADH + H+ (R00710, EC 1.2.1.3). Catalysed by aldehyde dehydrogenase (NAD+): GD606_12240.
Acetaldehyde <=> Phosphonoacetaldehyde. Phosphonoacetaldehyde + H2O <=> Acetaldehyde + Orthophosphate (R00747, EC 3.11.1.1). Catalysed by phosphonoacetaldehyde hydrolase: GD606_08720.
Acetyl phosphate <=> Acetate. Acetyl phosphate + H2O <=> Acetate + Orthophosphate (R00317, EC 3.6.1.7). Catalysed by acylphosphatase: GD606_08985.
Pyruvate <=> L-Cysteine. L-Cysteine + H2O <=> Hydrogen sulfide + Pyruvate + Ammonia (R00782, EC 4.4.1.13). Catalysed by cysteine-S-conjugate beta-lyase: GD606_10605.
L-Cystine <=> Thiocysteine. L-Cystine + H2O <=> Pyruvate + Ammonia + Thiocysteine (R02408, EC 4.4.1.13). Catalysed by cysteine-S-conjugate beta-lyase: GD606_10605.
L-Cysteate <=> 3-Sulfopyruvate. L-Cysteate + 2-Oxoglutarate <=> 3-Sulfopyruvate + L-Glutamate (R02433, EC 2.6.1.1). Catalysed by aspartate aminotransferase: GD606_11975; aspartate aminotransferase: GD606_18220.
D-Alanine <=> D-Alanyl-D-alanine. ATP + 2 D-Alanine <=> ADP + Orthophosphate + D-Alanyl-D-alanine (R01150, EC 6.3.2.4). Catalysed by D-alanine-D-alanine ligase: GD606_06560.
3-Sulfinylpyruvate <=> 3-Sulfino-L-alanine. 3-Sulfino-L-alanine + 2-Oxoglutarate <=> 3-Sulfinylpyruvate + L-Glutamate (R02619, EC 2.6.1.1). Catalysed by aspartate aminotransferase: GD606_11975; aspartate aminotransferase: GD606_18220.
3-Sulfino-L-alanine <=> Sulfur dioxide. 3-Sulfino-L-alanine <=> L-Alanine + Sulfur dioxide (R00863, EC 4.1.1.12). Catalysed by aspartate 4-decarboxylase: GD606_11240.
L-Cysteine + [Enzyme]-cysteine <=> [Enzyme]-S-sulfanylcysteine. [Enzyme]-cysteine + L-Cysteine <=> [Enzyme]-S-sulfanylcysteine + L-Alanine (R07460, EC 2.8.1.7). Catalysed by cysteine desulfurase: GD606_07190, nifS (GD606_08095).
Mercaptopyruvate <=> L-Cysteine. L-Cysteine + 2-Oxoglutarate <=> Mercaptopyruvate + Glutamate (R00896, EC 2.6.1.1). Catalysed by aspartate aminotransferase: GD606_11975; aspartate aminotransferase: GD606_18220.
Phosphoenolpyruvate <=> Pyruvate. Nucleoside triphosphate + Pyruvate <=> NDP + Phosphoenolpyruvate (R02320, EC 2.7.1.40). Catalysed by pyruvate kinase: pyk.
Oxaloacetate <=> L-Aspartate. L-Aspartate + H2O + Oxygen <=> Oxaloacetate + Ammonia + Hydrogen peroxide (R00357, EC 1.4.3.16). Catalysed by L-aspartate oxidase: nadB, GD606_11110.
2-Oxoglutarate <=> Succinyl-CoA. 2-Oxoglutarate + CoA + NAD+ <=> Succinyl-CoA + CO2 + NADH + H+ (R08549, EC 1.2.1.105). Catalysed by dihydrolipoyl dehydrogenase: GD606_05680.
D-Glutamate <=> D-Glutamine. D-Glutamine + H2O <=> D-Glutamate + Ammonia (R01579, EC 3.5.1.2). Catalysed by phosphoribosylformylglycinamidine synthase subunit PurQ / glutaminase: GD606_03370.
5'-Methylthioadenosine <=> 5'-S-Methyl-5'-thioinosine. 5'-Methylthioadenosine + H2O <=> 5'-S-Methyl-5'-thioinosine + Ammonia (R09660, EC 3.5.4.31). Catalysed by 5-methylthioadenosine/S-adenosylhomocysteine deaminase: GD606_07515.
2-Methylpropanoyl-CoA <=> 2-Methylprop-2-enoyl-CoA. 2-Methylpropanoyl-CoA + Acceptor <=> 2-Methylprop-2-enoyl-CoA + Reduced acceptor (R02661, EC 1.3.8.1). Catalysed by butyryl-CoA dehydrogenase: GD606_12855.
(S)-Methylmalonate semialdehyde <=> Methylmalonate. (S)-Methylmalonate semialdehyde + NAD+ + H2O <=> Methylmalonate + NADH + H+ (R03869, EC 1.2.1.3). Catalysed by aldehyde dehydrogenase (NAD+): GD606_12240.
(S)-4-Hydroxymandelate <=> 4-Hydroxyphenylglyoxylate. (S)-4-Hydroxymandelate + Oxygen <=> 4-Hydroxyphenylglyoxylate + Hydrogen peroxide (R06633, EC 1.1.3.46). Catalysed by 4-hydroxymandelate oxidase: GD606_16625.
Itaconate <=> Itaconyl-CoA. ATP + Itaconate + CoA <=> ADP + Orthophosphate + Itaconyl-CoA (R02404, EC 6.2.1.5). Catalysed by succinyl-CoA synthetase alpha subunit: GD606_02035.
Itaconate <=> Itaconyl-CoA. Succinyl-CoA + Itaconate <=> Succinate + Itaconyl-CoA (R02407, EC 2.8.3.-). Catalysed by itaconate CoA-transferase: GD606_10490.
6-Deoxy-5-ketofructose 1-phosphate <=> 2-Amino-3,7-dideoxy-D-threo-hept-6-ulosonic acid. L-Aspartate 4-semialdehyde + 6-Deoxy-5-ketofructose 1-phosphate <=> 2-Amino-3,7-dideoxy-D-threo-hept-6-ulosonic acid + Hydroxypyruvaldehyde phosphate (R08568, EC 2.2.1.10). Catalysed by fructose-bisphosphate aldolase / 2-amino-3,7-dideoxy-D-threo-hept-6-ulosonate synthase: GD606_01860, GD606_15915.
2-Amino-3,7-dideoxy-D-threo-hept-6-ulosonic acid <=> 3-Dehydroquinate. 2-Amino-3,7-dideoxy-D-threo-hept-6-ulosonic acid + H2O + NAD+ <=> 3-Dehydroquinate + Ammonia + NADH + H+ (R08569, EC 1.4.1.24). Catalysed by 3-dehydroquinate synthase II: GD606_15910.
GTP <=> GMP. GTP + H2O <=> GMP + Diphosphate (R00426, EC 3.6.1.9). Catalysed by nucleoside triphosphate diphosphatase: mazG.
GTP <=> Guanosine 3'-diphosphate 5'-triphosphate. ATP + GTP <=> AMP + Guanosine 3'-diphosphate 5'-triphosphate (R00429, EC 2.7.6.5). Catalysed by GTP diphosphokinase / guanosine-3',5'-bis(diphosphate) 3'-diphosphatase: GD606_17115.
Guanosine 3',5'-bis(diphosphate) <=> GDP. Guanosine 3',5'-bis(diphosphate) + H2O <=> GDP + Diphosphate (R00336, EC 3.1.7.2). Catalysed by GTP diphosphokinase / guanosine-3',5'-bis(diphosphate) 3'-diphosphatase: GD606_17115.
GDP <=> GTP. GTP + Pyruvate <=> GDP + Phosphoenolpyruvate (R00430, EC 2.7.1.40). Catalysed by pyruvate kinase: pyk.
GTP <=> 3',5'-Cyclic GMP. GTP <=> 3',5'-Cyclic GMP + Diphosphate (R00434, EC 4.6.1.1). Catalysed by adenylate cyclase: GD606_08575, GD606_12095; adenylate cyclase, class 1: GD606_03235; adenylate cyclase, class 2: GD606_05220.
Guanine <=> GMP. GMP + Diphosphate <=> Guanine + 5-Phospho-alpha-D-ribose 1-diphosphate (R01229, EC 2.4.2.8). Catalysed by hypoxanthine phosphoribosyltransferase: hpt (GD606_05370).
Xanthine <=> Xanthosine 5'-phosphate. Xanthosine 5'-phosphate + Diphosphate <=> Xanthine + 5-Phospho-alpha-D-ribose 1-diphosphate (R02142, EC 2.4.2.8). Catalysed by hypoxanthine phosphoribosyltransferase: hpt.
Xanthosine 5'-phosphate <=> Xanthosine. Xanthosine 5'-phosphate + H2O <=> Xanthosine + Orthophosphate (R02719, EC 3.1.3.5). Catalysed by 5'/3'-nucleotidase: surE; 5'-nucleotidase / UDP-sugar diphosphatase: GD606_10220.
Xanthosine <=> Xanthine. Xanthosine + Orthophosphate <=> Xanthine + alpha-D-Ribose 1-phosphate (R02297, EC 2.4.2.1). Catalysed by purine-nucleoside phosphorylase: GD606_06865; purine/pyrimidine-nucleoside phosphorylase: GD606_10180.
dGTP <=> dGMP. dGTP + H2O <=> dGMP + Diphosphate (R01855, EC 3.6.1.-). Catalysed by XTP/dITP diphosphohydrolase: GD606_09465.
Deoxyguanosine <=> dGMP. dGMP + H2O <=> Deoxyguanosine + Orthophosphate (R01968, EC 3.1.3.5). Catalysed by 5'/3'-nucleotidase: surE; 5'-nucleotidase / UDP-sugar diphosphatase: GD606_10220.
Deoxyguanosine <=> Guanine. Deoxyguanosine + Orthophosphate <=> Guanine + 2-Deoxy-D-ribose 1-phosphate (R01969, EC 2.4.2.1). Catalysed by purine-nucleoside phosphorylase: GD606_06865.
GTP <=> dGTP. GTP + Formate <=> dGTP + CO2 + H2O (R11633, EC 1.1.98.6). Catalysed by ribonucleoside-triphosphate reductase (formate): GD606_15205.
Tetrahydrofolate <=> 10-Formyltetrahydrofolate. 10-Formyltetrahydrofolate + H2O <=> Formate + Tetrahydrofolate (R00944, EC 3.5.1.10). Catalysed by formyltetrahydrofolate deformylase: purU (GD606_17520).
Folinic acid <=> 5,10-Methenyltetrahydrofolate. ATP + Folinic acid + H+ <=> ADP + Orthophosphate + 5,10-Methenyltetrahydrofolate (R02301, EC 6.3.3.2). Catalysed by 5-formyltetrahydrofolate cyclo-ligase: GD606_02400.
Tetrahydrofolate <=> 10-Formyltetrahydrofolate. L-Methionyl-tRNA + 10-Formyltetrahydrofolate <=> Tetrahydrofolate + N-Formylmethionyl-tRNA (R03940, EC 2.1.2.9). Catalysed by methionyl-tRNA formyltransferase: GD606_13145.
Tetrahydrofolate <=> 5,10-Methenyltetrahydrofolate. 5'-Phosphoribosylglycinamide + 5,10-Methenyltetrahydrofolate + H2O <=> 5'-Phosphoribosyl-N-formylglycinamide + Tetrahydrofolate (R04326, EC 2.1.2.2). Catalysed by phosphoribosylglycinamide formyltransferase 1: GD606_12900.
L-Methionine <=> Methanethiol. O-Acetyl-L-homoserine + Methanethiol <=> L-Methionine + Acetate (R00651, EC 2.5.1.49). Catalysed by O-acetylhomoserine (thiol)-lyase: GD606_12525.
Hydrogen sulfide <=> Thiosulfate. Thiosulfate + Menaquinol <=> Sulfite + Hydrogen sulfide + Menaquinone (R10149, EC 1.8.5.5). Catalysed by thiosulfate reductase / polysulfide reductase chain A: GD606_10630, GD606_17415.
Adenylyl sulfate <=> P1,P4-Bis(5'-adenosyl)tetraphosphate. Adenylyl sulfate + ATP <=> Sulfate + P1,P4-Bis(5'-adenosyl)tetraphosphate (R01618, EC 2.7.7.53). Catalysed by ATP adenylyltransferase: GD606_01565.
AMP <=> Adenosine. ATP + Adenosine <=> ADP + AMP (R00185, EC 2.7.1.20). Catalysed by adenosine kinase: GD606_06065.
Adenosine <=> Adenine. Adenosine + Orthophosphate <=> Adenine + alpha-D-Ribose 1-phosphate (R01561, EC 2.4.2.1). Catalysed by purine-nucleoside phosphorylase: GD606_06865; purine-nucleoside/S-methyl-5'-thioadenosine phosphorylase / adenosine deaminase: GD606_02395; purine/pyrimidine-nucleoside phosphorylase: GD606_10180.
AMP <=> Adenine. AMP + Diphosphate <=> Adenine + 5-Phospho-alpha-D-ribose 1-diphosphate (R00190, EC 2.4.2.7). Catalysed by adenine phosphoribosyltransferase: GD606_07510.
P1,P4-Bis(5'-adenosyl)tetraphosphate <=> ADP. ADP + ATP <=> Orthophosphate + P1,P4-Bis(5'-adenosyl)tetraphosphate (R00126, EC 2.7.7.53). Catalysed by ATP adenylyltransferase: GD606_01565.
ATP <=> AMP. ATP + H2O <=> AMP + Diphosphate (R00087, EC 3.6.1.9). Catalysed by nucleoside triphosphate diphosphatase: mazG.
ATP <=> 3',5'-Cyclic AMP. ATP <=> 3',5'-Cyclic AMP + Diphosphate (R00089, EC 4.6.1.1). Catalysed by adenylate cyclase: GD606_08575, GD606_12095; adenylate cyclase, class 1: GD606_03235; adenylate cyclase, class 2: GD606_05220.
dATP <=> dADP. dATP + Pyruvate <=> dADP + Phosphoenolpyruvate (R01138, EC 2.7.1.40). Catalysed by pyruvate kinase: pyk.
dAMP <=> Deoxyadenosine. dAMP + H2O <=> Deoxyadenosine + Orthophosphate (R02088, EC 3.1.3.5). Catalysed by 5'/3'-nucleotidase: surE; 5'-nucleotidase / UDP-sugar diphosphatase: GD606_10220.
Deoxyadenosine <=> Adenine. Deoxyadenosine + Orthophosphate <=> Adenine + 2-Deoxy-D-ribose 1-phosphate (R02557, EC 2.4.2.1). Catalysed by purine-nucleoside phosphorylase: GD606_06865.
ATP <=> dATP. ATP + Formate <=> dATP + CO2 + H2O (R11634, EC 1.1.98.6). Catalysed by ribonucleoside-triphosphate reductase (formate): GD606_15205.
Sulfite <=> Hydrogen sulfide. Sulfite + 3 NADH + 3 H+ <=> Hydrogen sulfide + 3 NAD+ + 3 H2O (R10146). Catalysed by anaerobic sulfite reductase subunit C: GD606_14385.
1-(5'-Phosphoribosyl)-5-amino-4-imidazolecarboxamide <=> 5-Amino-4-imidazolecarboxyamide. 1-(5'-Phosphoribosyl)-5-amino-4-imidazolecarboxamide + Diphosphate <=> 5-Amino-4-imidazolecarboxyamide + 5-Phospho-alpha-D-ribose 1-diphosphate (R04378, EC 2.4.2.7). Catalysed by adenine phosphoribosyltransferase: GD606_07510.
Hypoxanthine <=> Adenine. Adenine + H2O <=> Hypoxanthine + Ammonia (R01244, EC 3.5.4.2). Catalysed by adenine deaminase: ade (GD606_03430).
Hypoxanthine <=> Deoxyinosine. Deoxyinosine + Orthophosphate <=> Hypoxanthine + 2-Deoxy-D-ribose 1-phosphate (R02748, EC 2.4.2.1). Catalysed by purine-nucleoside phosphorylase: GD606_06865.
IMP <=> Hypoxanthine. IMP + Diphosphate <=> Hypoxanthine + 5-Phospho-alpha-D-ribose 1-diphosphate (R01132, EC 2.4.2.8). Catalysed by hypoxanthine phosphoribosyltransferase: hpt.
Dimethylallyl diphosphate <=> tRNA containing 6-isopentenyladenosine. Dimethylallyl diphosphate + tRNA adenine <=> Diphosphate + tRNA containing 6-isopentenyladenosine (R01122, EC 2.5.1.75). Catalysed by tRNA dimethylallyltransferase: miaA (GD606_02185).
2-Oxobutanoate <=> Propanoyl-CoA. 2 Oxidized ferredoxin + 2-Oxobutanoate + CoA <=> 2 Reduced ferredoxin + Propanoyl-CoA + CO2 + 2 H+ (R01199, EC 1.2.7.1). Catalysed by pyruvate ferredoxin oxidoreductase alpha subunit: porA; pyruvate ferredoxin oxidoreductase beta subunit: GD606_17920; pyruvate ferredoxin oxidoreductase delta subunit: porD; pyruvate ferredoxin oxidoreductase gamma subunit: GD606_06685.
D-Fructose 1-phosphate <=> Glycerone phosphate. D-Fructose 1-phosphate <=> Glycerone phosphate + D-Glyceraldehyde (R02568, EC 4.1.2.13). Catalysed by fructose-bisphosphate aldolase, class II: GD606_17320; fructose-bisphosphate aldolase, class I: GD606_00255, GD606_13640; fructose-bisphosphate aldolase / 2-amino-3,7-dideoxy-D-threo-hept-6-ulosonate synthase: GD606_01860, GD606_15915.
D-Mannose <=> D-Mannose 6-phosphate. Protein N(pi)-phospho-L-histidine + D-Mannose <=> Protein histidine + D-Mannose 6-phosphate (R02630, EC 2.7.1.191). Catalysed by mannose PTS system EIIA component: GD606_03405.
beta-D-Glucose <=> beta-D-Glucose 6-phosphate. ATP + beta-D-Glucose <=> ADP + beta-D-Glucose 6-phosphate (R01600, EC 2.7.1.2). Catalysed by glucokinase: GD606_09080.
CTP <=> CMP. CTP + H2O <=> CMP + Diphosphate (R00515, EC 3.6.1.9, 3.6.1.-). Catalysed by nucleoside triphosphate diphosphatase: mazG; nucleoside triphosphate pyrophosphatase: GD606_05685.
CMP <=> Cytidine. CMP + H2O <=> Cytidine + Orthophosphate (R00511, EC 3.1.3.5). Catalysed by 5'/3'-nucleotidase: surE; 5'-nucleotidase / UDP-sugar diphosphatase: GD606_10220.
Cytidine <=> Cytosine. Cytidine + Orthophosphate <=> Cytosine + alpha-D-Ribose 1-phosphate (R02296, EC 2.4.2.2). Catalysed by purine/pyrimidine-nucleoside phosphorylase: GD606_10180.
CDP <=> CMP. ATP + CMP <=> ADP + CDP (R00512, EC 2.7.4.25). Catalysed by CMP/dCMP kinase: GD606_10030.
dUDP <=> dUMP. ATP + dUMP <=> ADP + dUDP (R02098, EC 2.7.4.9). Catalysed by dTMP kinase: GD606_16375.
dUMP <=> dCMP. dCMP + H2O <=> dUMP + Ammonia (R01663, EC 3.5.4.12). Catalysed by dCMP deaminase: GD606_16510.
dUTP <=> UTP. UTP + Formate <=> dUTP + CO2 + H2O (R11635, EC 1.1.98.6). Catalysed by ribonucleoside-triphosphate reductase (formate): GD606_15205.
CTP <=> dCTP. CTP + Formate <=> dCTP + CO2 + H2O (R11636, EC 1.1.98.6). Catalysed by ribonucleoside-triphosphate reductase (formate): GD606_15205.
L-Pipecolate <=> Delta1-Piperideine-2-carboxylate. L-Pipecolate + NAD+ <=> Delta1-Piperideine-2-carboxylate + NADH + H+ (R02201, EC 1.5.1.1). Catalysed by 1-piperideine-2-carboxylate/1-pyrroline-2-carboxylate reductase [NAD(P)H]: GD606_02995.
D-Serine <=> Pyruvate. D-Serine <=> Pyruvate + Ammonia (R00221, EC 4.3.1.18). Catalysed by D-serine dehydratase: GD606_06130.
L-Serine <=> Dehydroalanine. L-Serine <=> Dehydroalanine + H2O (R00590, EC 4.3.1.17). Catalysed by L-serine dehydratase: GD606_16795.
L-Serine <=> 5,10-Methylenetetrahydromethanopterin. L-Serine + 5,6,7,8-Tetrahydromethanopterin <=> 5,10-Methylenetetrahydromethanopterin + Glycine + H2O (R09099, EC 2.1.2.1). Catalysed by glycine hydroxymethyltransferase: GD606_05700, GD606_16485.
Chitin <=> N-Acetyl-D-glucosamine. Chitin + H2O <=> N-Acetyl-D-glucosamine + Chitin (R01206, EC 3.2.1.14). Catalysed by chitinase: GD606_05460.
Chitin <=> Chitobiose. Chitin + H2O <=> Chitobiose + Chitin (R02334, EC 3.2.1.14). Catalysed by chitinase: GD606_05460.
Chitobiose <=> N-Acetyl-D-glucosamine. Chitobiose + H2O <=> 2 N-Acetyl-D-glucosamine (R00022, EC 3.2.1.52). Catalysed by beta-N-acetylhexosaminidase: GD606_01150.
L-Proline <=> 1-Pyrroline-2-carboxylate. L-Proline + NAD+ <=> 1-Pyrroline-2-carboxylate + NADH + H+ (R01246, EC 1.5.1.1). Catalysed by 1-piperideine-2-carboxylate/1-pyrroline-2-carboxylate reductase [NAD(P)H]: GD606_02995.
L-Proline <=> 1-Pyrroline-2-carboxylate. L-Proline + NADP+ <=> 1-Pyrroline-2-carboxylate + NADPH + H+ (R01249, EC 1.5.1.1). Catalysed by 1-piperideine-2-carboxylate/1-pyrroline-2-carboxylate reductase [NAD(P)H]: GD606_02995.
Hydroxyproline <=> L-1-Pyrroline-3-hydroxy-5-carboxylate. Hydroxyproline + NAD+ <=> L-1-Pyrroline-3-hydroxy-5-carboxylate + NADH + H+ (R03291, EC 1.5.1.2). Catalysed by pyrroline-5-carboxylate reductase: proC.
Hydroxyproline <=> L-1-Pyrroline-3-hydroxy-5-carboxylate. Hydroxyproline + NADP+ <=> L-1-Pyrroline-3-hydroxy-5-carboxylate + NADPH + H+ (R03293, EC 1.5.1.2). Catalysed by pyrroline-5-carboxylate reductase: proC.
alpha-D-Ribose 1-phosphate <=> D-Ribose 5-phosphate (R01057, EC 5.4.2.2). Catalysed by phosphoglucomutase: pgm; phosphomannomutase / phosphoglucomutase: GD606_13410.
UMP <=> UTP. UTP + H2O <=> UMP + Diphosphate (R00662, EC 3.6.1.9, 3.6.1.-). Catalysed by nucleoside triphosphate diphosphatase: mazG; nucleoside triphosphate pyrophosphatase: GD606_05685.
UMP <=> Uridine. UMP + H2O <=> Uridine + Orthophosphate (R00963, EC 3.1.3.5). Catalysed by 5'/3'-nucleotidase: surE; 5'-nucleotidase / UDP-sugar diphosphatase: GD606_10220.
UMP <=> Uracil. UMP + Diphosphate <=> Uracil + 5-Phospho-alpha-D-ribose 1-diphosphate (R00966, EC 2.4.2.9). Catalysed by uracil phosphoribosyltransferase: upp (GD606_12540); pyrimidine operon attenuation protein / uracil phosphoribosyltransferase: pyrR (GD606_15240).
Thiamin diphosphate <=> Thiamin monophosphate. Thiamin diphosphate + H2O <=> Thiamin monophosphate + Orthophosphate (R00615, EC 3.6.1.-). Catalysed by ribosome biogenesis GTPase / thiamine phosphate phosphatase: rsgA.
Inositol 1-phosphate <=> myo-Inositol. Inositol 1-phosphate + H2O <=> myo-Inositol + Orthophosphate (R01185, EC 3.1.3.25). Catalysed by myo-inositol-1(or 4)-monophosphatase: GD606_03740.
Menaquinone <=> Menaquinol. Menaquinone + H+ + NADH <=> Menaquinol + NAD+ (R02964, EC 1.6.5.2). Catalysed by NAD(P)H dehydrogenase (quinone): wrbA (GD606_16870).
2-Polyprenyl-6-methoxy-1,4-benzoquinone <=> 2-Polyprenyl-3-methyl-6-methoxy-1,4-benzoquinone. 2-Polyprenyl-6-methoxy-1,4-benzoquinone + S-Adenosyl-L-methionine <=> 2-Polyprenyl-3-methyl-6-methoxy-1,4-benzoquinone + S-Adenosyl-L-homocysteine (R08774). Catalysed by demethylmenaquinone methyltransferase / 2-methoxy-6-polyprenyl-1,4-benzoquinol methylase: GD606_09725.
Links Ubiquinol and Ubiquinone. 2 Ubiquinol + Oxygen + 4 H+ <=> 2 Ubiquinone + 2 H2O + 4 H+ (R11325, EC 7.1.1.7). Catalysed by cytochrome bd ubiquinol oxidase subunit I: GD606_16775; cytochrome bd ubiquinol oxidase subunit II: cydB (GD606_16780).
L-Aspartate 4-semialdehyde <=> L-Homocysteine. Hydrogen sulfide + L-Aspartate 4-semialdehyde + 2 Reduced ferredoxin + 2 H+ <=> L-Homocysteine + H2O + 2 Oxidized ferredoxin (R12505, EC 2.8.1.16). Catalysed by L-aspartate semialdehyde sulfurtransferase: GD606_13500; L-aspartate semialdehyde sulfurtransferase ferredoxin: GD606_05530.
meso-2,6-Diaminoheptanedioate <=> UDP-N-acetylmuramoyl-L-alanyl-gamma-D-glutamyl-meso-2,6-diaminopimelate. ATP + UDP-N-acetylmuramoyl-L-alanyl-D-glutamate + meso-2,6-Diaminoheptanedioate <=> ADP + Orthophosphate + UDP-N-acetylmuramoyl-L-alanyl-gamma-D-glutamyl-meso-2,6-diaminopimelate (R02788, EC 6.3.2.13). Catalysed by UDP-N-acetylmuramoyl-L-alanyl-D-glutamate--2,6-diaminopimelate ligase: GD606_08510.
UDP-N-acetylmuramoyl-L-alanyl-gamma-D-glutamyl-meso-2,6-diaminopimelate <=> UDP-N-acetylmuramoyl-L-alanyl-D-glutamyl-6-carboxy-L-lysyl-D-alanyl-D-alanine. ATP + UDP-N-acetylmuramoyl-L-alanyl-gamma-D-glutamyl-meso-2,6-diaminopimelate + D-Alanyl-D-alanine <=> ADP + Orthophosphate + UDP-N-acetylmuramoyl-L-alanyl-D-glutamyl-6-carboxy-L-lysyl-D-alanyl-D-alanine (R04617, EC 6.3.2.10). Catalysed by UDP-N-acetylmuramoyl-tripeptide--D-alanyl-D-alanine ligase: murF (GD606_08505).
UDP-N-acetylmuramoyl-L-alanyl-D-glutamyl-6-carboxy-L-lysyl-D-alanyl-D-alanine <=> Undecaprenyl-diphospho-N-acetylmuramoyl-L-alanyl-D-glutamyl-meso-2,6-diaminopimeloyl-D-alanyl-D-alanine. UDP-N-acetylmuramoyl-L-alanyl-D-glutamyl-6-carboxy-L-lysyl-D-alanyl-D-alanine + di-trans,poly-cis-Undecaprenyl phosphate <=> UMP + Undecaprenyl-diphospho-N-acetylmuramoyl-L-alanyl-D-glutamyl-meso-2,6-diaminopimeloyl-D-alanyl-D-alanine (R05630, EC 2.7.8.13). Catalysed by phospho-N-acetylmuramoyl-pentapeptide-transferase: GD606_08500.
Undecaprenyl-diphospho-N-acetylmuramoyl-L-alanyl-D-glutamyl-meso-2,6-diaminopimeloyl-D-alanyl-D-alanine <=> Undecaprenyl-diphospho-N-acetylmuramoyl-(N-acetylglucosamine)-L-alanyl-D-glutamyl-meso-2,6-diaminopimeloyl-D-alanyl-D-alanine. Undecaprenyl-diphospho-N-acetylmuramoyl-L-alanyl-D-glutamyl-meso-2,6-diaminopimeloyl-D-alanyl-D-alanine + UDP-N-acetyl-alpha-D-glucosamine <=> Undecaprenyl-diphospho-N-acetylmuramoyl-(N-acetylglucosamine)-L-alanyl-D-glutamyl-meso-2,6-diaminopimeloyl-D-alanyl-D-alanine + UDP (R05032, EC 2.4.1.227). Catalysed by UDP-N-acetylglucosamine--N-acetylmuramyl-(pentapeptide) pyrophosphoryl-undecaprenol N-acetylglucosamine transferase: murG (GD606_08485).
UDP-glucose <=> D-Glucose 1-phosphate. UDP-glucose + H2O <=> UMP + D-Glucose 1-phosphate (R00287, EC 3.6.1.9). Catalysed by nucleoside triphosphate diphosphatase: mazG.
UDP-glucose <=> alpha,alpha'-Trehalose 6-phosphate. UDP-glucose + alpha-D-Glucose 6-phosphate <=> UDP + alpha,alpha'-Trehalose 6-phosphate (R02737, EC 2.4.1.15). Catalysed by trehalose 6-phosphate synthase/phosphatase: GD606_00015.
alpha,alpha'-Trehalose 6-phosphate <=> alpha,alpha-Trehalose. alpha,alpha'-Trehalose 6-phosphate + H2O <=> alpha,alpha-Trehalose + Orthophosphate (R02778, EC 3.1.3.12). Catalysed by trehalose 6-phosphate synthase/phosphatase: GD606_00015.
D-Glucuronolactone <=> D-Glucarate. D-Glucuronolactone + NAD+ + 2 H2O <=> D-Glucarate + NADH + H+ (R02957, EC 1.2.1.3). Catalysed by aldehyde dehydrogenase (NAD+): GD606_12240.
Indole-3-acetaldehyde <=> Indole-3-acetate. Indole-3-acetaldehyde + NAD+ + H2O <=> Indole-3-acetate + NADH + H+ (R02678, EC 1.2.1.3). Catalysed by aldehyde dehydrogenase (NAD+): GD606_12240.
Phenylacetyl-CoA <=> Phenylacetic acid. Phenylacetyl-CoA + H2O <=> Phenylacetic acid + CoA (R09840, EC 3.1.2.-). Catalysed by acyl-CoA thioesterase: GD606_08160.
Formylanthranilate <=> Anthranilate. Formylanthranilate + H2O <=> Formate + Anthranilate (R00988, EC 3.5.1.9). Catalysed by arylformamidase: GD606_18560.
3-Hydroxyanthranilate <=> Cinnavalininate. 2 3-Hydroxyanthranilate + 4 Oxygen <=> Cinnavalininate + 2 Superoxide + 2 Hydrogen peroxide + 2 H+ (R02670, EC 1.11.1.6). Catalysed by catalase: GD606_16190.
Nicotinate <=> Nicotinamide. Nicotinamide + H2O <=> Nicotinate + Ammonia (R01268, EC 3.5.1.19). Catalysed by nicotinamidase/pyrazinamidase: GD606_10250.
Nicotinate D-ribonucleotide <=> Deamino-NAD+. Deamino-NAD+ + H2O <=> AMP + Nicotinate D-ribonucleotide (R03004, EC 3.6.1.9). Catalysed by nucleoside triphosphate diphosphatase: mazG.
Nicotinate D-ribonucleotide <=> Nicotinate D-ribonucleoside. Nicotinate D-ribonucleotide + H2O <=> Nicotinate D-ribonucleoside + Orthophosphate (R03346, EC 3.1.3.5). Catalysed by 5'/3'-nucleotidase: surE; 5'-nucleotidase / UDP-sugar diphosphatase: GD606_10220.
Nicotinate D-ribonucleoside <=> Nicotinate. Nicotinate D-ribonucleoside + Orthophosphate <=> Nicotinate + alpha-D-Ribose 1-phosphate + H+ (R02295, EC 2.4.2.1). Catalysed by purine-nucleoside phosphorylase: GD606_06865.
NAD+ <=> NADP+. ATP + NAD+ <=> ADP + NADP+ (R00104, EC 2.7.1.23). Catalysed by NAD+ kinase: GD606_19735.
NAD+ <=> Nicotinamide. NAD+ + Histone N6-acetyl-L-lysine + H2O <=> Nicotinamide + Histone-L-lysine + O-Acetyl-ADP-ribose + H+ (R10633, EC 2.3.1.286). Catalysed by NAD-dependent protein deacetylase/lipoamidase: GD606_05750.
NAD+ <=> Nicotinamide. NAD+ + Protein N6-acetyl-L-lysine + H2O <=> Nicotinamide + Protein lysine + O-Acetyl-ADP-ribose + H+ (R10634, EC 2.3.1.286). Catalysed by NAD-dependent protein deacetylase/lipoamidase: GD606_05750.
dGDP <=> dGTP. dGTP + Pyruvate <=> dGDP + Phosphoenolpyruvate (R01858, EC 2.7.1.40). Catalysed by pyruvate kinase: pyk.
dGDP <=> dGMP. ATP + dGMP <=> ADP + dGDP (R02090, EC 2.7.4.8). Catalysed by guanylate kinase: GD606_18705.
dCDP <=> dCMP. ATP + dCMP <=> ADP + dCDP (R01665, EC 2.7.4.25). Catalysed by CMP/dCMP kinase: GD606_10030.
L-Alanine <=> Pyruvate. L-Alanine + NAD+ + H2O <=> Pyruvate + Ammonia + NADH + H+ (R00396, EC 1.4.1.1). Catalysed by alanine dehydrogenase: ald (GD606_19470).
L-Alanine <=> L-Aspartate. L-Aspartate <=> L-Alanine + CO2 (R00397, EC 4.1.1.12). Catalysed by aspartate 4-decarboxylase: GD606_11240.
L-Alanine <=> D-Alanine (R00401, EC 5.1.1.1). Catalysed by alanine racemase: alr (GD606_03095).
Formylmethanofuran <=> Formate. Formylmethanofuran + H2O <=> Formate + Methanofuran (R08060, EC 1.2.7.12). Catalysed by formylmethanofuran dehydrogenase subunit E: GD606_10620, GD606_11360.
